# Microbial metabolism in diverse environments - Tetrapisispora phaffii
KEGG pathway tpf01120
Organism: Tetrapisispora phaffii (Eukaryotes > Fungi > Ascomycetes > Saccharomycetes)
Projected from a reference pathway through KEGG orthologs, so not all of it need apply to this organism.
Class: Pathway map

Pentose phosphate pathway (Pentose phosphate cycle) (module M00004, complete in this genome):
1. beta-D-Glucose 6-phosphate <=> D-Glucono-1,5-lactone 6-phosphate. beta-D-Glucose 6-phosphate + NADP+ <=> D-Glucono-1,5-lactone 6-phosphate + NADPH + H+ (R02736, EC 1.1.1.363, 1.1.1.49). Catalysed by glucose-6-phosphate 1-dehydrogenase: TPHA0P01820 (TPHA_0P01820). Alternatively: beta-D-Glucose 6-phosphate + NAD+ <=> D-Glucono-1,5-lactone 6-phosphate + NADH + H+ (R10907, EC 1.1.1.363). Catalysed by glucose-6-phosphate 1-dehydrogenase: TPHA0P01820.
2. D-Glucono-1,5-lactone 6-phosphate <=> 6-Phospho-D-gluconate. D-Glucono-1,5-lactone 6-phosphate + H2O <=> 6-Phospho-D-gluconate (R02035, EC 3.1.1.31). Catalysed by 6-phosphogluconolactonase: TPHA0A05240 (TPHA_0A05240), TPHA0H02320 (TPHA_0H02320).
3. 6-Phospho-D-gluconate <=> D-Ribulose 5-phosphate. 6-Phospho-D-gluconate + NADP+ <=> D-Ribulose 5-phosphate + CO2 + NADPH + H+ (R01528, EC 1.1.1.44). Catalysed by 6-phosphogluconate dehydrogenase: TPHA0A05350 (TPHA_0A05350). Alternatively: 6-Phospho-D-gluconate + NAD+ <=> D-Ribulose 5-phosphate + CO2 + NADH + H+ (R10221, EC 1.1.1.343). Catalysed by 6-phosphogluconate dehydrogenase: TPHA0A05350.
4. D-Ribulose 5-phosphate <=> D-Xylulose 5-phosphate (R01529, EC 5.1.3.1). Catalysed by ribulose-phosphate 3-epimerase: TPHA0B03170 (TPHA_0B03170).
5. From the product of step 3: D-Ribulose 5-phosphate <=> D-Ribose 5-phosphate. D-Ribose 5-phosphate <=> D-Ribulose 5-phosphate (R01056, EC 5.3.1.6). Catalysed by ribose 5-phosphate isomerase A: TPHA0F01610 (TPHA_0F01610).
6. D-Ribose 5-phosphate + D-Xylulose 5-phosphate <=> Sedoheptulose 7-phosphate + D-Glyceraldehyde 3-phosphate. Sedoheptulose 7-phosphate + D-Glyceraldehyde 3-phosphate <=> D-Ribose 5-phosphate + D-Xylulose 5-phosphate (R01641, EC 2.2.1.1). Catalysed by transketolase: TPHA0A03490 (TPHA_0A03490), TPHA0M01660 (TPHA_0M01660).
7. Sedoheptulose 7-phosphate + D-Glyceraldehyde 3-phosphate <=> D-Erythrose 4-phosphate + D-Fructose 6-phosphate (R08575, EC 2.2.1.2). Catalysed by transaldolase: TPHA0F01080 (TPHA_0F01080), TPHA0J00660 (TPHA_0J00660).
8. D-Erythrose 4-phosphate + D-Xylulose 5-phosphate <=> D-Fructose 6-phosphate + D-Glyceraldehyde 3-phosphate. D-Fructose 6-phosphate + D-Glyceraldehyde 3-phosphate <=> D-Erythrose 4-phosphate + D-Xylulose 5-phosphate (R01067, EC 2.2.1.1). Catalysed by transketolase: TPHA0A03490, TPHA0M01660.
9. D-Fructose 6-phosphate <=> alpha-D-Glucose 6-phosphate. alpha-D-Glucose 6-phosphate <=> D-Fructose 6-phosphate (R13199, EC 5.3.1.9). Catalysed by glucose-6-phosphate isomerase: TPHA0L01710 (TPHA_0L01710).
10. alpha-D-Glucose 6-phosphate <=> beta-D-Glucose 6-phosphate (R02739, EC 5.1.3.15, 5.3.1.9). Catalysed by glucose-6-phosphate 1-epimerase: TPHA0G02530 (TPHA_0G02530), TPHA0G02980 (TPHA_0G02980); glucose-6-phosphate isomerase: TPHA0L01710.

Assimilatory sulfate reduction, sulfate => H2S (module M00176, complete in this genome):
1. Sulfate <=> Adenylyl sulfate. ATP + Sulfate <=> Diphosphate + Adenylyl sulfate (R00529, EC 2.7.7.4). Catalysed by sulfate adenylyltransferase: TPHA0A04730 (TPHA_0A04730).
2. Adenylyl sulfate <=> 3'-Phosphoadenylyl sulfate. ATP + Adenylyl sulfate <=> ADP + 3'-Phosphoadenylyl sulfate (R00509, EC 2.7.1.25). Catalysed by adenylylsulfate kinase: TPHA0C04100 (TPHA_0C04100).
3. 3'-Phosphoadenylyl sulfate <=> Sulfite. Thioredoxin + 3'-Phosphoadenylyl sulfate <=> Thioredoxin disulfide + Sulfite + Adenosine 3',5'-bisphosphate (R02021, EC 1.8.4.8). Catalysed by phosphoadenosine phosphosulfate reductase: TPHA0G00330 (TPHA_0G00330).
4. Sulfite <=> Hydrogen sulfide. Hydrogen sulfide + 3 NADP+ + 3 H2O <=> Sulfite + 3 NADPH + 3 H+ (R00858, EC 1.8.1.2). Catalysed by sulfite reductase (NADPH) flavoprotein alpha-component: TPHA0C01450 (TPHA_0C01450); sulfite reductase (NADPH) hemoprotein beta-component: TPHA0L00200 (TPHA_0L00200).

Reductive pentose phosphate cycle (Calvin cycle) (module M00165, partly present):
1. CO2 + D-Ribulose 1,5-bisphosphate <=> 3-Phospho-D-glycerate. Reaction R00024. No gene is listed for this step.
2. 3-Phospho-D-glycerate <=> 3-Phospho-D-glyceroyl phosphate. ATP + 3-Phospho-D-glycerate <=> ADP + 3-Phospho-D-glyceroyl phosphate (R01512, EC 2.7.2.3). Catalysed by phosphoglycerate kinase: TPHA0O00990 (TPHA_0O00990).
3. 3-Phospho-D-glyceroyl phosphate <=> D-Glyceraldehyde 3-phosphate. D-Glyceraldehyde 3-phosphate + Orthophosphate + NAD+ <=> 3-Phospho-D-glyceroyl phosphate + NADH + H+ (R01061, EC 1.2.1.12). Catalysed by glyceraldehyde 3-phosphate dehydrogenase (phosphorylating): TPHA0A04720 (TPHA_0A04720).
4. D-Glyceraldehyde 3-phosphate <=> Glycerone phosphate (R01015, EC 5.3.1.1). Catalysed by triosephosphate isomerase (TIM): TPHA0M01210 (TPHA_0M01210).
5. D-Glyceraldehyde 3-phosphate + Glycerone phosphate <=> D-Fructose 1,6-bisphosphate. D-Fructose 1,6-bisphosphate <=> Glycerone phosphate + D-Glyceraldehyde 3-phosphate (R01068, EC 4.1.2.13). Catalysed by fructose-bisphosphate aldolase, class II: TPHA0C02720 (TPHA_0C02720), TPHA0N01360 (TPHA_0N01360).
6. D-Fructose 1,6-bisphosphate <=> D-Fructose 6-phosphate. D-Fructose 1,6-bisphosphate + H2O <=> D-Fructose 6-phosphate + Orthophosphate (R00762, EC 3.1.3.11). Catalysed by fructose-1,6-bisphosphatase I: TPHA0B00900 (TPHA_0B00900).
7. D-Fructose 6-phosphate + D-Glyceraldehyde 3-phosphate <=> D-Erythrose 4-phosphate + D-Xylulose 5-phosphate. Reaction R01067 (TPHA0A03490, TPHA0M01660), as in step 8 of module M00004.
8. D-Erythrose 4-phosphate + Glycerone phosphate <=> Sedoheptulose 1,7-bisphosphate. Sedoheptulose 1,7-bisphosphate <=> Glycerone phosphate + D-Erythrose 4-phosphate (R01829, EC 4.1.2.13). Catalysed by fructose-bisphosphate aldolase, class II: TPHA0C02720, TPHA0N01360.
9. From the product of step 7: D-Erythrose 4-phosphate + D-Fructose 6-phosphate <=> Sedoheptulose 7-phosphate + D-Glyceraldehyde 3-phosphate. Reaction R08575 (TPHA0F01080, TPHA0J00660), as in step 7 of module M00004.
10. From the product of step 8: Sedoheptulose 1,7-bisphosphate <=> Sedoheptulose 7-phosphate. Reaction R01845. No gene is listed for this step.
11. Sedoheptulose 7-phosphate + D-Glyceraldehyde 3-phosphate <=> D-Ribose 5-phosphate + D-Xylulose 5-phosphate. Reaction R01641 (TPHA0A03490, TPHA0M01660), as in step 6 of module M00004.
12. D-Ribose 5-phosphate <=> D-Ribulose 5-phosphate. Reaction R01056 (TPHA0F01610), as in step 5 of module M00004.
13. From the product of step 11: D-Xylulose 5-phosphate <=> D-Ribulose 5-phosphate. Reaction R01529 (TPHA0B03170), as in step 4 of module M00004.
14. D-Ribulose 5-phosphate <=> D-Ribulose 1,5-bisphosphate. Reaction R01523. No gene is listed for this step.

C4-dicarboxylic acid cycle, phosphoenolpyruvate carboxykinase type (module M00170, partly present):
1. Phosphoenolpyruvate <=> Oxaloacetate. Reaction R00345. No gene is listed for this step.
2. Oxaloacetate <=> L-Aspartate. L-Aspartate + 2-Oxoglutarate <=> Oxaloacetate + L-Glutamate (R00355, EC 2.6.1.1). Catalysed by aspartate aminotransferase, cytoplasmic: TPHA0G02780 (TPHA_0G02780); aspartate aminotransferase, mitochondrial: TPHA0G03160 (TPHA_0G03160).
3. L-Aspartate <=> Oxaloacetate. Reaction R00355 (TPHA0G02780, TPHA0G03160), as in step 2 of module M00170.
4. Oxaloacetate <=> Phosphoenolpyruvate. ATP + Oxaloacetate <=> ADP + Phosphoenolpyruvate + CO2 (R00341, EC 4.1.1.49). Catalysed by phosphoenolpyruvate carboxykinase (ATP): TPHA0E00170 (TPHA_0E00170).

Further reactions:
- Acetyl-CoA <=> Malonyl-CoA. ATP + Acetyl-CoA + HCO3- <=> ADP + Orthophosphate + Malonyl-CoA (R00742, EC 6.4.1.2). Catalysed by acetyl-CoA carboxylase / biotin carboxylase 1: TPHA0H02190 (TPHA_0H02190).
- Succinate <=> Fumarate. Quinone + Succinate <=> Hydroquinone + Fumarate (R02164, EC 1.3.5.1). Catalysed by succinate dehydrogenase (ubiquinone) flavoprotein subunit: TPHA0E02930 (TPHA_0E02930); succinate dehydrogenase (ubiquinone) iron-sulfur subunit: TPHA0F00210 (TPHA_0F00210); succinate dehydrogenase (ubiquinone) cytochrome b560 subunit: TPHA0G02790 (TPHA_0G02790); succinate dehydrogenase (ubiquinone) membrane anchor subunit: TPHA0C02440 (TPHA_0C02440).
- Fumarate <=> (S)-Malate. (S)-Malate <=> Fumarate + H2O (R01082, EC 4.2.1.2). Catalysed by fumarate hydratase, class II: TPHA0J00270 (TPHA_0J00270).
- Acetoacetyl-CoA <=> Acetyl-CoA. 2 Acetyl-CoA <=> CoA + Acetoacetyl-CoA (R00238, EC 2.3.1.9). Catalysed by acetyl-CoA C-acetyltransferase: TPHA0C01800 (TPHA_0C01800).
- Pyruvate <=> Oxaloacetate. ATP + Pyruvate + HCO3- <=> ADP + Orthophosphate + Oxaloacetate (R00344, EC 6.4.1.1). Catalysed by pyruvate carboxylase: TPHA0B02650 (TPHA_0B02650), TPHA0J01790 (TPHA_0J01790).
- Oxaloacetate <=> (S)-Malate. (S)-Malate + NAD+ <=> Oxaloacetate + NADH + H+ (R00342, EC 1.1.1.37). Catalysed by malate dehydrogenase: TPHA0A00460 (TPHA_0A00460), TPHA0G02100 (TPHA_0G02100), TPHA0L01990 (TPHA_0L01990), TPHA0P01350 (TPHA_0P01350).
- 2-Oxoglutarate <=> Isocitrate. Isocitrate + NADP+ <=> 2-Oxoglutarate + CO2 + NADPH + H+ (R00267, EC 1.1.1.42). Catalysed by isocitrate dehydrogenase: TPHA0B02210 (TPHA_0B02210), TPHA0B03660 (TPHA_0B03660).
- Isocitrate <=> cis-Aconitate. Isocitrate <=> cis-Aconitate + H2O (R01900, EC 4.2.1.3). Catalysed by aconitate hydratase: TPHA0K01970 (TPHA_0K01970).
- cis-Aconitate <=> Citrate. Citrate <=> cis-Aconitate + H2O (R01325, EC 4.2.1.3). Catalysed by aconitate hydratase: TPHA0K01970.
- 2-Oxoglutarate + Acetyl-CoA <=> (R)-2-Hydroxybutane-1,2,4-tricarboxylate. Acetyl-CoA + H2O + 2-Oxoglutarate <=> (R)-2-Hydroxybutane-1,2,4-tricarboxylate + CoA (R00271, EC 2.3.3.14). Catalysed by homocitrate synthase: TPHA0P00840 (TPHA_0P00840).
- (R)-2-Hydroxybutane-1,2,4-tricarboxylate <=> (Z)-But-1-ene-1,2,4-tricarboxylate. (R)-2-Hydroxybutane-1,2,4-tricarboxylate <=> (Z)-But-1-ene-1,2,4-tricarboxylate + H2O (R03444, EC 4.2.1.-). Catalysed by homoaconitase: TPHA0D04460 (TPHA_0D04460).
- (Z)-But-1-ene-1,2,4-tricarboxylate <=> Homoisocitrate. Homoisocitrate <=> (Z)-But-1-ene-1,2,4-tricarboxylate + H2O (R04371, EC 4.2.1.36). Catalysed by homoaconitate hydratase: TPHA0L01150 (TPHA_0L01150).
- Homoisocitrate <=> 2-Oxoadipate. Homoisocitrate + NAD+ <=> 2-Oxoadipate + CO2 + NADH + H+ (R01934, EC 1.1.1.87). Catalysed by homoisocitrate dehydrogenase: TPHA0C03410 (TPHA_0C03410).
- Oxaloacetate + Acetyl-CoA <=> Citrate. Citrate + CoA <=> Acetyl-CoA + H2O + Oxaloacetate (R00351, EC 2.3.3.1). Catalysed by citrate synthase: TPHA0B03840 (TPHA_0B03840), TPHA0P00500 (TPHA_0P00500).
- Isocitrate <=> Oxalosuccinate. Isocitrate + NADP+ <=> Oxalosuccinate + NADPH + H+ (R01899, EC 1.1.1.42). Catalysed by isocitrate dehydrogenase: TPHA0B02210, TPHA0B03660.
- Oxalosuccinate <=> 2-Oxoglutarate. Oxalosuccinate <=> 2-Oxoglutarate + CO2 (R00268, EC 1.1.1.42). Catalysed by isocitrate dehydrogenase: TPHA0B02210, TPHA0B03660.
- 2-Oxoglutarate <=> L-Glutamate. L-Glutamate + NADP+ + H2O <=> 2-Oxoglutarate + Ammonia + NADPH + H+ (R00248, EC 1.4.1.4). Catalysed by glutamate dehydrogenase (NADP+): TPHA0N00160 (TPHA_0N00160).
- Glycine <=> L-Serine. 5,10-Methylenetetrahydrofolate + Glycine + H2O <=> Tetrahydrofolate + L-Serine (R00945, EC 2.1.2.1). Catalysed by glycine hydroxymethyltransferase: TPHA0D00410 (TPHA_0D00410), TPHA0O01370 (TPHA_0O01370), TPHA0P00240 (TPHA_0P00240).
- L-Serine <=> Hydroxypyruvate. L-Serine + Glyoxylate <=> Hydroxypyruvate + Glycine (R00588, EC 2.6.1.45). Catalysed by alanine-glyoxylate transaminase / serine-glyoxylate transaminase / serine-pyruvate transaminase: TPHA0D00400 (TPHA_0D00400).
- Hydroxypyruvate <=> D-Glycerate. D-Glycerate + NAD+ <=> Hydroxypyruvate + NADH + H+ (R01388, EC 1.1.1.26). Catalysed by glyoxylate reductase: TPHA0B04550 (TPHA_0B04550).
- 2-Phospho-D-glycerate <=> Phosphoenolpyruvate. 2-Phospho-D-glycerate <=> Phosphoenolpyruvate + H2O (R00658, EC 4.2.1.11). Catalysed by enolase 1/2/3: TPHA0H01210 (TPHA_0H01210).
- Pyruvate <=> L-Alanine. L-Alanine + 2-Oxoglutarate <=> Pyruvate + L-Glutamate (R00258, EC 2.6.1.2). Catalysed by alanine transaminase: TPHA0A01800 (TPHA_0A01800), TPHA0J00750 (TPHA_0J00750).
- Acetate <=> Acetyl-CoA. ATP + Acetate + CoA <=> AMP + Diphosphate + Acetyl-CoA (R00235, EC 6.2.1.1). Catalysed by acetyl-CoA synthetase: TPHA0A01350 (TPHA_0A01350), TPHA0N00220 (TPHA_0N00220).
- Formate + Tetrahydrofolate <=> 10-Formyltetrahydrofolate. Tetrahydrofolate + Formate + ATP <=> ADP + Orthophosphate + 10-Formyltetrahydrofolate (R00943, EC 6.3.4.3). Catalysed by methylenetetrahydrofolate dehydrogenase (NADP+) / methenyltetrahydrofolate cyclohydrolase / formyltetrahydrofolate synthetase: TPHA0A03820 (TPHA_0A03820), TPHA0A04840 (TPHA_0A04840).
- 10-Formyltetrahydrofolate <=> 5,10-Methenyltetrahydrofolate. 5,10-Methenyltetrahydrofolate + H2O <=> 10-Formyltetrahydrofolate + H+ (R01655, EC 3.5.4.9). Catalysed by methylenetetrahydrofolate dehydrogenase (NADP+) / methenyltetrahydrofolate cyclohydrolase / formyltetrahydrofolate synthetase: TPHA0A03820, TPHA0A04840.
- 5,10-Methenyltetrahydrofolate <=> 5,10-Methylenetetrahydrofolate. 5,10-Methylenetetrahydrofolate + NADP+ <=> 5,10-Methenyltetrahydrofolate + NADPH (R01220, EC 1.5.1.5). Catalysed by methylenetetrahydrofolate dehydrogenase (NADP+) / methenyltetrahydrofolate cyclohydrolase / formyltetrahydrofolate synthetase: TPHA0A03820, TPHA0A04840.
- (2R)-3-Sulfolactate <=> 3-Sulfopyruvate. (2R)-3-Sulfolactate + NAD+ <=> 3-Sulfopyruvate + NADH + H+ (R07136, EC 1.1.1.37). Catalysed by malate dehydrogenase: TPHA0A00460, TPHA0G02100, TPHA0L01990, TPHA0P01350.
- L-Aspartate <=> 4-Phospho-L-aspartate. ATP + L-Aspartate <=> ADP + 4-Phospho-L-aspartate (R00480, EC 2.7.2.4). Catalysed by aspartate kinase: TPHA0C01200 (TPHA_0C01200).
- 4-Phospho-L-aspartate <=> L-Aspartate 4-semialdehyde. L-Aspartate 4-semialdehyde + Orthophosphate + NADP+ <=> 4-Phospho-L-aspartate + NADPH + H+ (R02291, EC 1.2.1.11). Catalysed by aspartate-semialdehyde dehydrogenase: TPHA0A01480 (TPHA_0A01480).
- Glycerone <=> Glycerone phosphate. ATP + Glycerone <=> ADP + Glycerone phosphate (R01011, EC 2.7.1.29). Catalysed by triose/dihydroxyacetone kinase / FAD-AMP lyase (cyclizing): TPHA0B01670 (TPHA_0B01670).
- D-Fructose 6-phosphate <=> D-Fructose 1,6-bisphosphate. ATP + D-Fructose 6-phosphate <=> ADP + D-Fructose 1,6-bisphosphate (R00756, EC 2.7.1.11). Catalysed by 6-phosphofructokinase 1: TPHA0A05200 (TPHA_0A05200), TPHA0H02160 (TPHA_0H02160).
- 2-Methylcitrate <=> (Z)-But-2-ene-1,2,3-tricarboxylate. 2-Methylcitrate <=> (Z)-But-2-ene-1,2,3-tricarboxylate + H2O (R04424, EC 4.2.1.79). Catalysed by 2-methylcitrate dehydratase: TPHA0P00490 (TPHA_0P00490).
- Acetaldehyde <=> Acetate. Acetaldehyde + NAD+ + H2O <=> Acetate + NADH + H+ (R00710, EC 1.2.1.3). Catalysed by aldehyde dehydrogenase (NAD+): TPHA0G02420 (TPHA_0G02420), TPHA0G02875 (TPHA_0G02875), TPHA0N00180 (TPHA_0N00180).
- Glycolate <=> Glyoxylate. Glycolate + NAD+ <=> Glyoxylate + NADH + H+ (R00717, EC 1.1.1.26). Catalysed by glyoxylate reductase: TPHA0B04550.
- Succinate <=> Succinyl-CoA. ITP + Succinate + CoA <=> IDP + Orthophosphate + Succinyl-CoA (R00727, EC 6.2.1.4). Catalysed by succinyl-CoA synthetase alpha subunit: TPHA0E01470 (TPHA_0E01470); succinyl-CoA synthetase beta subunit: TPHA0A05220 (TPHA_0A05220).
- (S)-Malate <=> Glyoxylate. (S)-Malate + CoA <=> Acetyl-CoA + H2O + Glyoxylate (R00472, EC 2.3.3.9). Catalysed by malate synthase: TPHA0F01860 (TPHA_0F01860).
- Pyruvate <=> Phosphoenolpyruvate. ATP + Pyruvate <=> ADP + Phosphoenolpyruvate (R00200, EC 2.7.1.40). Catalysed by pyruvate kinase: TPHA0H02840 (TPHA_0H02840).
- Pyruvate <=> Acetyl-CoA. Pyruvate + CoA + NAD+ <=> Acetyl-CoA + CO2 + NADH + H+ (R00209, EC 1.2.1.104). Catalysed by pyruvate dehydrogenase E1 component subunit alpha: TPHA0A01890 (TPHA_0A01890); pyruvate dehydrogenase E1 component subunit beta: TPHA0B02640 (TPHA_0B02640); dihydrolipoyl dehydrogenase: TPHA0D00520 (TPHA_0D00520); pyruvate dehydrogenase E2 component (dihydrolipoyllysine-residue acetyltransferase): TPHA0F01420 (TPHA_0F01420).
- L-Glutamate <=> L-Glutamine. 2 L-Glutamate + NAD+ <=> L-Glutamine + 2-Oxoglutarate + NADH + H+ (R00093, EC 1.4.1.14). Catalysed by glutamate synthase (NADH): TPHA0F03070 (TPHA_0F03070).
- L-Glutamate <=> 2-Oxoglutarate. L-Glutamate + NAD+ + H2O <=> 2-Oxoglutarate + Ammonia + NADH + H+ (R00243, EC 1.4.1.2). Catalysed by glutamate dehydrogenase: TPHA0F02350 (TPHA_0F02350).
- 2-Oxoglutarate <=> Succinyl-CoA. 2-Oxoglutarate + CoA + NAD+ <=> Succinyl-CoA + CO2 + NADH + H+ (R08549, EC 1.2.1.105). Catalysed by 2-oxoglutarate dehydrogenase E1 component: TPHA0F01330 (TPHA_0F01330); dihydrolipoyl dehydrogenase: TPHA0D00520; 2-oxoglutarate dehydrogenase E2 component (dihydrolipoamide succinyltransferase): TPHA0A01530 (TPHA_0A01530).
- 4-Aminobutanoate <=> Succinate semialdehyde. 4-Aminobutanoate + 2-Oxoglutarate <=> Succinate semialdehyde + L-Glutamate (R01648, EC 2.6.1.19). Catalysed by 4-aminobutyrate aminotransferase / (S)-3-amino-2-methylpropionate transaminase: TPHA0K01360 (TPHA_0K01360).
- L-Glutamate <=> L-Glutamyl-tRNA(Glu). tRNA(Glu) + L-Glutamate + ATP <=> L-Glutamyl-tRNA(Glu) + Diphosphate + AMP (R05578, EC 6.1.1.17). Catalysed by glutamyl-tRNA synthetase: TPHA0A06020 (TPHA_0A06020), TPHA0L00590 (TPHA_0L00590).
- 5-Aminolevulinate <=> Porphobilinogen. 2 5-Aminolevulinate <=> Porphobilinogen + 2 H2O (R00036, EC 4.2.1.24). Catalysed by porphobilinogen synthase: TPHA0C03980 (TPHA_0C03980).
- Porphobilinogen <=> Hydroxymethylbilane. 4 Porphobilinogen + H2O <=> Hydroxymethylbilane + 4 Ammonia (R00084, EC 2.5.1.61). Catalysed by hydroxymethylbilane synthase: TPHA0L01160 (TPHA_0L01160).
- Hydroxymethylbilane <=> Uroporphyrinogen III. Hydroxymethylbilane <=> Uroporphyrinogen III + H2O (R03165, EC 4.2.1.75). Catalysed by uroporphyrinogen-III synthase: TPHA0G00600 (TPHA_0G00600).
- Uroporphyrinogen III <=> Precorrin 2. 2 S-Adenosyl-L-methionine + Uroporphyrinogen III <=> 2 S-Adenosyl-L-homocysteine + Precorrin 2 (R03194, EC 2.1.1.107). Catalysed by uroporphyrin-III C-methyltransferase: TPHA0C00180 (TPHA_0C00180).
- Precorrin 2 <=> Sirohydrochlorin. Precorrin 2 + NAD+ <=> Sirohydrochlorin + NADH + H+ (R03947, EC 1.3.1.76). Catalysed by precorrin-2 dehydrogenase / sirohydrochlorin ferrochelatase: TPHA0F02830 (TPHA_0F02830).
- Isocitrate <=> Glyoxylate. Isocitrate <=> Succinate + Glyoxylate (R00479, EC 4.1.3.1). Catalysed by isocitrate/methylisocitrate lyase: TPHA0H00600 (TPHA_0H00600), TPHA0J00910 (TPHA_0J00910).
- Isocitrate <=> 2-Oxoglutarate. Isocitrate + NAD+ <=> 2-Oxoglutarate + CO2 + NADH + H+ (R00709, EC 1.1.1.41). Catalysed by isocitrate dehydrogenase (NAD+): TPHA0D01560 (TPHA_0D01560), TPHA0E01480 (TPHA_0E01480), TPHA0J02770 (TPHA_0J02770).
- 3-Phospho-D-glycerate <=> 3-Phosphonooxypyruvate. 3-Phospho-D-glycerate + NAD+ <=> 3-Phosphonooxypyruvate + NADH + H+ (R01513, EC 1.1.1.95). Catalysed by D-3-phosphoglycerate dehydrogenase / 2-oxoglutarate reductase: TPHA0J01050 (TPHA_0J01050).
- D-Ribose 5-phosphate <=> 5-Phospho-alpha-D-ribose 1-diphosphate. ATP + D-Ribose 5-phosphate <=> AMP + 5-Phospho-alpha-D-ribose 1-diphosphate (R01049, EC 2.7.6.1). Catalysed by ribose-phosphate pyrophosphokinase: TPHA0B02060 (TPHA_0B02060), TPHA0G03580 (TPHA_0G03580), TPHA0P00650 (TPHA_0P00650), TPHA0P00690 (TPHA_0P00690).
- Hydrogen sulfide + O-Acetyl-L-serine <=> Acetate + L-Cysteine. O-Acetyl-L-serine + Hydrogen sulfide <=> L-Cysteine + Acetate (R00897, EC 2.5.1.47). Catalysed by cysteine synthase: TPHA0F00890 (TPHA_0F00890); O-acetylhomoserine/O-acetylserine sulfhydrylase: TPHA0F00420 (TPHA_0F00420).
- L-Serine <=> 5,10-Methylenetetrahydromethanopterin. L-Serine + 5,6,7,8-Tetrahydromethanopterin <=> 5,10-Methylenetetrahydromethanopterin + Glycine + H2O (R09099, EC 2.1.2.1). Catalysed by glycine hydroxymethyltransferase: TPHA0D00410, TPHA0O01370, TPHA0P00240.
- 2-Phospho-D-glycerate <=> 3-Phospho-D-glycerate (R01518, EC 5.4.2.11). Catalysed by 2,3-bisphosphoglycerate-dependent phosphoglycerate mutase: TPHA0E02380 (TPHA_0E02380), TPHA0P00600 (TPHA_0P00600).
- alpha-D-Glucose 6-phosphate <=> beta-D-Fructose 6-phosphate (R02740, EC 5.3.1.9). Catalysed by glucose-6-phosphate isomerase: TPHA0L01710.
- 3-Fumarylpyruvate <=> Fumarate + Pyruvate. 3-Fumarylpyruvate + H2O <=> Fumarate + Pyruvate (R01085, EC 3.7.1.5). Catalysed by acylpyruvate hydrolase: TPHA0F02260 (TPHA_0F02260).
- S-(Hydroxymethyl)glutathione <=> S-Formylglutathione. S-(Hydroxymethyl)glutathione + NAD+ <=> S-Formylglutathione + NADH + H+ (R06983, EC 1.1.1.284). Catalysed by S-(hydroxymethyl)glutathione dehydrogenase / alcohol dehydrogenase: TPHA0F02970 (TPHA_0F02970).
- S-Formylglutathione <=> Formate. S-Formylglutathione + H2O <=> Formate + Glutathione (R00527, EC 3.1.2.12). Catalysed by S-formylglutathione hydrolase: TPHA0I02720 (TPHA_0I02720).
- 5-Methyltetrahydrofolate <=> 5,10-Methylenetetrahydrofolate. 5-Methyltetrahydrofolate + NADP+ <=> 5,10-Methylenetetrahydrofolate + NADPH + H+ (R01224, EC 1.5.1.53). Catalysed by methylenetetrahydrofolate reductase (NADPH): TPHA0C01840 (TPHA_0C01840), TPHA0J01830 (TPHA_0J01830).
- D-Gluconic acid <=> 6-Phospho-D-gluconate. ATP + D-Gluconic acid <=> ADP + 6-Phospho-D-gluconate (R01737, EC 2.7.1.12). Catalysed by gluconokinase: TPHA0L01250 (TPHA_0L01250).
- Ammonia <=> L-Glutamine. ATP + L-Glutamate + Ammonia <=> ADP + Orthophosphate + L-Glutamine (R00253, EC 6.3.1.2). Catalysed by glutamine synthetase: TPHA0B01450 (TPHA_0B01450).
- Sulfate <=> Adenylyl sulfate. ADP + Sulfate <=> Orthophosphate + Adenylyl sulfate (R00530, EC 2.7.7.5). Catalysed by sulfate adenylyltransferase (ADP) / ATP adenylyltransferase: TPHA0B04890 (TPHA_0B04890), TPHA0E03900 (TPHA_0E03900).
- 3'-Phosphoadenylyl sulfate <=> Adenylyl sulfate. 3'-Phosphoadenylyl sulfate + H2O <=> Adenylyl sulfate + Orthophosphate (R00508, EC 3.1.3.7). Catalysed by 3'(2'), 5'-bisphosphate nucleotidase: TPHA0M00340 (TPHA_0M00340).
- O-Succinyl-L-homoserine + Hydrogen sulfide <=> L-Homocysteine + Succinate (R01288, EC 2.5.1.48). Catalysed by cystathionine gamma-synthase: TPHA0L00330 (TPHA_0L00330).
- Thiosulfate <=> Sulfite. Thiosulfate + Cyanide ion <=> Sulfite + Thiocyanate (R01931, EC 2.8.1.1). Catalysed by thiosulfate/3-mercaptopyruvate sulfurtransferase: TPHA0D01360 (TPHA_0D01360).
- D-Glucose 1-phosphate <=> UDP-glucose. UTP + D-Glucose 1-phosphate <=> Diphosphate + UDP-glucose (R00289, EC 2.7.7.9). Catalysed by UTP--glucose-1-phosphate uridylyltransferase: TPHA0C04270 (TPHA_0C04270).
- O-Phospho-L-serine <=> L-Serine. O-Phospho-L-serine + H2O <=> L-Serine + Orthophosphate (R00582, EC 3.1.3.3). Catalysed by phosphoserine phosphatase: TPHA0A04910 (TPHA_0A04910).
- Ethanol <=> Acetaldehyde. Ethanol + NADP+ <=> Acetaldehyde + NADPH + H+ (R00746, EC 1.1.1.2). Catalysed by alcohol dehydrogenase (NADP+): TPHA0A00140 (TPHA_0A00140), TPHA0F02090 (TPHA_0F02090), TPHA0J00170 (TPHA_0J00170).
- Ethanol <=> Acetaldehyde. Ethanol + NAD+ <=> Acetaldehyde + NADH + H+ (R00754, EC 1.1.1.1). Catalysed by S-(hydroxymethyl)glutathione dehydrogenase / alcohol dehydrogenase: TPHA0F02970; alcohol dehydrogenase, propanol-preferring: TPHA0G03210 (TPHA_0G03210), TPHA0M00730 (TPHA_0M00730).
- D-Fructose 1-phosphate <=> Glycerone phosphate. D-Fructose 1-phosphate <=> Glycerone phosphate + D-Glyceraldehyde (R02568, EC 4.1.2.13). Catalysed by fructose-bisphosphate aldolase, class II: TPHA0C02720, TPHA0N01360.
- alpha-D-Glucose <=> beta-D-Glucose (R01602, EC 5.1.3.3). Catalysed by aldose 1-epimerase: TPHA0M00660 (TPHA_0M00660).
- beta-D-Glucose <=> beta-D-Glucose 6-phosphate. ATP + beta-D-Glucose <=> ADP + beta-D-Glucose 6-phosphate (R01600, EC 2.7.1.1). Catalysed by hexokinase: TPHA0B01640 (TPHA_0B01640), TPHA0B04850 (TPHA_0B04850), TPHA0E03770 (TPHA_0E03770), TPHA0G03730 (TPHA_0G03730).
- alpha-D-Glucose <=> alpha-D-Glucose 6-phosphate. ATP + alpha-D-Glucose <=> ADP + alpha-D-Glucose 6-phosphate (R01786, EC 2.7.1.1). Catalysed by hexokinase: TPHA0B01640, TPHA0B04850, TPHA0E03770, TPHA0G03730.
- D-Glucose 1-phosphate <=> alpha-D-Glucose 6-phosphate (R00959, EC 5.4.2.2). Catalysed by phosphoglucomutase: TPHA0G02470 (TPHA_0G02470), TPHA0G02900 (TPHA_0G02900), TPHA0I00250 (TPHA_0I00250).
- Pyridoxine <=> Pyridoxal. Pyridoxine + NADP+ <=> Pyridoxal + NADPH + H+ (R01708, EC 1.1.1.65). Catalysed by pyridoxine 4-dehydrogenase: TPHA0D03090 (TPHA_0D03090).
- Pyridoxamine <=> Pyridoxal. Pyridoxamine + H2O + Oxygen <=> Pyridoxal + Ammonia + Hydrogen peroxide (R01710, EC 1.4.3.5). Catalysed by pyridoxamine 5'-phosphate oxidase: TPHA0M00560 (TPHA_0M00560).
- Pyridoxine <=> Pyridoxal. Pyridoxine + Oxygen <=> Pyridoxal + Hydrogen peroxide (R01711, EC 1.4.3.5). Catalysed by pyridoxamine 5'-phosphate oxidase: TPHA0M00560.
- L-Homoserine <=> O-Phospho-L-homoserine. ATP + L-Homoserine <=> ADP + O-Phospho-L-homoserine (R01771, EC 2.7.1.39). Catalysed by homoserine kinase: TPHA0E02310 (TPHA_0E02310).
- O-Phospho-L-homoserine <=> L-Threonine. O-Phospho-L-homoserine + H2O <=> L-Threonine + Orthophosphate (R01466, EC 4.2.3.1). Catalysed by threonine synthase: TPHA0H02250 (TPHA_0H02250).
- L-Threonine <=> Glycine. L-Threonine <=> Glycine + Acetaldehyde (R00751, EC 4.1.2.48). Catalysed by threonine aldolase: TPHA0F03410 (TPHA_0F03410).
- L-Homoserine <=> L-Aspartate 4-semialdehyde. L-Homoserine + NAD+ <=> L-Aspartate 4-semialdehyde + NADH + H+ (R01773, EC 1.1.1.3). Catalysed by homoserine dehydrogenase: TPHA0L00170 (TPHA_0L00170).
- L-Homoserine <=> L-Aspartate 4-semialdehyde. L-Homoserine + NADP+ <=> L-Aspartate 4-semialdehyde + NADPH + H+ (R01775, EC 1.1.1.3). Catalysed by homoserine dehydrogenase: TPHA0L00170.
- L-Homoserine <=> O-Succinyl-L-homoserine. Succinyl-CoA + L-Homoserine <=> CoA + O-Succinyl-L-homoserine (R01777, EC 2.3.1.46). Catalysed by homoserine O-acetyltransferase/O-succinyltransferase: TPHA0B04610 (TPHA_0B04610).
- 6-Hydroxyhexanoic acid <=> Adipate semialdehyde. 6-Hydroxyhexanoic acid + NADP+ <=> Adipate semialdehyde + NADPH + H+ (R05231, EC 1.1.1.2). Catalysed by alcohol dehydrogenase (NADP+): TPHA0A00140, TPHA0F02090, TPHA0J00170.
- 4-Nitrophenyl phosphate <=> 4-Nitrophenol. 4-Nitrophenyl phosphate + H2O <=> 4-Nitrophenol + Orthophosphate (R03024, EC 3.1.3.41). Catalysed by 4-nitrophenyl phosphatase: TPHA0O01860 (TPHA_0O01860).
- O-Phospho-L-serine <=> 3-Phosphonooxypyruvate. O-Phospho-L-serine + 2-Oxoglutarate <=> 3-Phosphonooxypyruvate + L-Glutamate (R04173, EC 2.6.1.52). Catalysed by phosphoserine aminotransferase: TPHA0F02720 (TPHA_0F02720).
- Protoanemonin <=> cis-Acetylacrylate. Protoanemonin + H2O <=> cis-Acetylacrylate (R05510, EC 3.1.1.45). Catalysed by carboxymethylenebutenolidase: TPHA0G02560 (TPHA_0G02560).
- cis-4-Carboxymethylenebut-2-en-4-olide <=> 2-Maleylacetate. cis-4-Carboxymethylenebut-2-en-4-olide + H2O <=> 2-Maleylacetate (R03893, EC 3.1.1.45). Catalysed by carboxymethylenebutenolidase: TPHA0G02560.
- Chloroacetaldehyde <=> Chloroacetic acid. Chloroacetaldehyde + NAD+ + H2O <=> Chloroacetic acid + NADH + H+ (R05286, EC 1.2.1.3). Catalysed by aldehyde dehydrogenase (NAD+): TPHA0G02420, TPHA0G02875, TPHA0N00180.
- trans-3-Chloro-2-propene-1-ol <=> trans-3-Chloroallyl aldehyde. trans-3-Chloro-2-propene-1-ol + NAD+ <=> trans-3-Chloroallyl aldehyde + NADH + H+ (R05233, EC 1.1.1.1). Catalysed by S-(hydroxymethyl)glutathione dehydrogenase / alcohol dehydrogenase: TPHA0F02970; alcohol dehydrogenase, propanol-preferring: TPHA0G03210, TPHA0M00730.
- trans-3-Chloroallyl aldehyde <=> trans-3-Chloroacrylic acid. trans-3-Chloroallyl aldehyde + H2O <=> trans-3-Chloroacrylic acid + 2 H+ (R05237, EC 1.2.1.3). Catalysed by aldehyde dehydrogenase (NAD+): TPHA0G02420, TPHA0G02875, TPHA0N00180.
- cis-3-Chloro-2-propene-1-ol <=> cis-3-Chloroallyl aldehyde. cis-3-Chloro-2-propene-1-ol + NAD+ <=> cis-3-Chloroallyl aldehyde + NADH + H+ (R05234, EC 1.1.1.1). Catalysed by S-(hydroxymethyl)glutathione dehydrogenase / alcohol dehydrogenase: TPHA0F02970; alcohol dehydrogenase, propanol-preferring: TPHA0G03210, TPHA0M00730.
- cis-3-Chloroallyl aldehyde <=> cis-3-Chloroacrylic acid. cis-3-Chloroallyl aldehyde + H2O <=> cis-3-Chloroacrylic acid + 2 H+ (R05238, EC 1.2.1.3). Catalysed by aldehyde dehydrogenase (NAD+): TPHA0G02420, TPHA0G02875, TPHA0N00180.
- cis-2-Chloro-4-carboxymethylenebut-2-en-1,4-olide <=> 2-Chloromaleylacetate. cis-2-Chloro-4-carboxymethylenebut-2-en-1,4-olide + H2O <=> 2-Chloromaleylacetate (R05511, EC 3.1.1.45). Catalysed by carboxymethylenebutenolidase: TPHA0G02560.
- trans-4-Carboxymethylenebut-2-en-4-olide <=> 2-Maleylacetate. trans-4-Carboxymethylenebut-2-en-4-olide + H2O <=> 2-Maleylacetate (R06838, EC 3.1.1.45). Catalysed by carboxymethylenebutenolidase: TPHA0G02560.
- Urea-1-carboxylate <=> CO2. Urea-1-carboxylate + H2O <=> 2 CO2 + 2 Ammonia (R00005, EC 3.5.1.54). Catalysed by urea carboxylase / allophanate hydrolase: TPHA0L01560 (TPHA_0L01560).
- 2,5-Dichloro-carboxymethylenebut-2-en-4-olide <=> 2,5-Dichloro-4-oxohex-2-enedioate. 2,5-Dichloro-carboxymethylenebut-2-en-4-olide + H2O <=> 2,5-Dichloro-4-oxohex-2-enedioate (R06835, EC 3.1.1.45). Catalysed by carboxymethylenebutenolidase: TPHA0G02560.
- 1-Hydroxymethylnaphthalene <=> 1-Naphthaldehyde. 1-Hydroxymethylnaphthalene + NAD+ <=> 1-Naphthaldehyde + NADH + H+ (R06917, EC 1.1.1.1). Catalysed by S-(hydroxymethyl)glutathione dehydrogenase / alcohol dehydrogenase: TPHA0F02970; alcohol dehydrogenase, propanol-preferring: TPHA0G03210, TPHA0M00730.
- (2-Naphthyl)methanol <=> 2-Naphthaldehyde. (2-Naphthyl)methanol + NAD+ <=> 2-Naphthaldehyde + NADH + H+ (R06927, EC 1.1.1.1). Catalysed by S-(hydroxymethyl)glutathione dehydrogenase / alcohol dehydrogenase: TPHA0F02970; alcohol dehydrogenase, propanol-preferring: TPHA0G03210, TPHA0M00730.
- 5-Fluoromuconolactone <=> 2-Maleylacetate. 5-Fluoromuconolactone + H2O <=> 2-Maleylacetate + Hydrofluoric acid (R08120, EC 3.1.1.45). Catalysed by carboxymethylenebutenolidase: TPHA0G02560.
- 4-Fluoromuconolactone <=> 2-Maleylacetate. 4-Fluoromuconolactone + H2O <=> 2-Maleylacetate + Hydrofluoric acid (R08121, EC 3.1.1.45). Catalysed by carboxymethylenebutenolidase: TPHA0G02560.
- 2,3,5-Trichlorodienelactone <=> 2,3,5-Trichloromaleylacetate. 2,3,5-Trichlorodienelactone + H2O <=> 2,3,5-Trichloromaleylacetate (R09136, EC 3.1.1.45). Catalysed by carboxymethylenebutenolidase: TPHA0G02560.
- 3-Chloro-2-methyldienelactone <=> 3-Chloro-2-methylmaleylacetate. 3-Chloro-2-methyldienelactone + H2O <=> 3-Chloro-2-methylmaleylacetate (R09220, EC 3.1.1.45). Catalysed by carboxymethylenebutenolidase: TPHA0G02560.
- 2-Chloro-5-methyl-cis-dienelactone <=> 2-Chloro-5-methylmaleylacetate. 2-Chloro-5-methyl-cis-dienelactone + H2O <=> 2-Chloro-5-methylmaleylacetate (R09222, EC 3.1.1.45). Catalysed by carboxymethylenebutenolidase: TPHA0G02560.

Modules complete in this genome:
- Pentose phosphate pathway (Pentose phosphate cycle) (M00004)
- Pentose phosphate pathway, oxidative phase, glucose-6P => ribulose-5P (M00006)
- Pentose phosphate pathway, non-oxidative phase, fructose-6P => ribose-5P (M00007)
- Assimilatory sulfate reduction, sulfate => H2S (M00176)
